Model Exported from COBRA Toolbox (emilpaulitz/PCM): lysine synthesis
Organism: an organism or community that the file does not name
3 reactions and 4 genes.

1. Tetrahydrodipicolinate synthase (DHDPS_h), EC 4.3.3.7
   Pyruvate + Aspartate 4-semialdehyde -> H2O, water + H+, proton + (2S,4S)-4-Hydroxy-2,3,4,5-tetrahydrodipicolinate  (chloroplast)
   Genes: ATTaz_0_2G44350

2. DAP aminotransferase (DAPAT_h), EC 2.6.1.83
   H2O, water + Glutamate + H+, proton + 2,3,4,5-Tetrahydrodipicolinate -> alpha-Ketoglutarate, 2-Oxoglutarate + Diaminopimelate  (chloroplast)
   Genes: ATTaz_0_4G40800

3. DAP decarboxylase (DAPDC_h), EC 4.1.1.20
   H+, proton + meso-Diaminopimelate -> CO2, carbon dioxide + Lysine  (chloroplast)
   Genes: ATTaz_0_3G23620 or ATTaz_0_5G20130

Genes: ATTaz_0_2G44350, ATTaz_0_4G40800, ATTaz_0_3G23620, ATTaz_0_5G20130